SRR9275468.asm1 (Gibbons-Lab/2021_microbiome_course_data): Butanoate metabolism
Organism: an organism or community that the file does not name
15 reactions and 14 genes.
The model file names no subsystems; reactions are grouped by the subsystem or pathway that their identifiers have in BiGG, VMH, KEGG or MetaCyc, so a group may be only a fragment of its pathway.

- Acetaldehyde + Acetyl-CoA + H+ + NADH <-> S-acetoin + CoA + NAD+ in the cytosol. AAAN, encoded by k79_69_32.
- Butanol + NADP+ -> Butanal + H+ + NADPH in the cytosol. Alcohol dehydrogenase (butanol) NADP depnedent (EC 1.1.1.-, 1.1.1.1, 1.1.1.188, 1.1.1.2, 1.1.1.21), encoded by k79_382_41. KEGG R03545; MetaNetX MNXR95729.
- Butanal + H+ + NADH <-> 1-Butanol + NAD+ in the cytosol. Butanol synthase (EC 1.1.1.-), encoded by k79_209_9 or k79_361_73 or k79_382_41. Rhea 33199, 33200; KEGG R03544; MetaNetX MNXR95728.
- Butanal + H+ + NADPH -> 1-Butanol + NADP+ in the cytosol. Butanol synthase (NADPH) (EC 1.1.1.-, 1.1.1.1, 1.1.1.188, 1.1.1.2, 1.1.1.21), encoded by k79_382_41. KEGG R03545; MetaNetX MNXR95729.
- (R)-3-Hydroxybutanoate + NAD+ <-> Acetoacetate + H+ + NADH in the cytosol. 3-HYDROXYBUTYRATE-DEHYDROGENASE-RXN (EC 1.1.1.30), encoded by k79_273_14. Rhea 20521, 20522; KEGG R01361; MetaNetX MNXR96232.
- R R 2 3 Butanediol + NAD+ <-> R Acetoin + H+ + NADH in the cytosol. R R  butanediol dehydrogenase (EC 1.1.1.4), encoded by k79_102_3. MetaNetX MNXR96327.
- R Acetoin + NAD+ -> Diacetyl + H+ + NADH in the cytosol. Acetoin dehydrogenase (EC 1.1.1.303), encoded by k79_241_83. Rhea 22900, 22901; KEGG R02855; MetaNetX MNXR95419.
- Diacetyl + NADH + H+ -> R Acetoin + NAD+ in the cytosol. ACTD_1, encoded by k79_317_33.
- Diacetyl + NADH + H+ -> S-acetoin + NAD+ in the cytosol. SAOR, encoded by k79_317_33.
- ATP + Butyrate (n-C4:0) <-> ADP + Butanoyl phosphate in the cytosol. Butyrate kinase (EC 2.7.2.7), encoded by k79_419_17. MetaNetX MNXR96349.
- Butanoyl-CoA + Phosphate <-> Butanoyl phosphate + CoA in the cytosol. Phosphate butyryltransferase (EC 2.3.1.19), encoded by k79_184_7 or k79_419_18. Rhea 20892, 20893; KEGG R01174; MetaNetX MNXR102390.
- CO2 + H2O <-> H+ + Bicarbonate in the cytosol. HCO3 equilibration reaction (EC 4.2.1.1), encoded by k79_337_6 or k79_38_31 (can also be spontaneous). Rhea 10748, 10749; KEGG R00132, R10092; MetaNetX MNXR100482.
- Crotonoyl-CoA + H+ + NADPH -> Butanoyl-CoA + NADP+ in the cytosol. T2ECR, encoded by k79_70_47.
- Butanoyl-CoA + H+ + NADPH -> Butanal + CoA + NADP+ in the cytosol. BNOCA, encoded by k79_382_41.
- Butanoyl-CoA + H+ + NADH -> Butanal + CoA + NAD+ in the cytosol. Butyryl-coA reductase (NADH) (EC 1.2.1.10, 1.2.1.57, 1.2.1.87), encoded by k79_382_41. Rhea 22968, 22969; KEGG R01172; MetaNetX MNXR96320.

Genes: k79_69_32, k79_241_83, k79_317_33, k79_382_41, k79_273_14, k79_102_3, k79_209_9, k79_361_73, k79_419_17, k79_337_6, k79_38_31, k79_184_7, k79_419_18, k79_70_47